One subsystem of 1316411.3 (emmamglass/PATHGENN), a genome-scale metabolic model of Streptococcus sp. HSISS2: 17 reactions and 17 genes.
The model file names no subsystems; reactions are grouped by the subsystem or pathway that their identifiers have in BiGG, VMH, KEGG or MetaCyc, so a group may be only a fragment of its pathway.
Gene identifiers with a prefix, such as stj:SALIVA_0444, appear to be sequence matches in KEGG and can belong to other species.

1. 2-Oxoglutaramate amidohydrolase, EC 3.5.1.-, 3.5.1.111, 3.5.1.3
   2-Oxoglutaramate + H2O <-> NH3 + 2-Oxoglutarate  (cytosol)
   Genes: stj:SALIVA_0444

2. 2-oxoglutarate-glutamate aminotransferase, EC 2.6.1.1
   2-Oxoglutarate + L-Aspartate <-> L-Glutamate + Oxaloacetate  (cytosol)
   Genes: tba:TERMP_01282

3. ALT, EC 2.6.1.2
   2-Oxoglutarate + L-Alanine <-> Pyruvate + L-Glutamate  (cytosol)
   Genes: strs:SSAL8618_08400

4. L-Alanine:NAD+ oxidoreductase (deaminating), EC 1.4.1.1
   H2O + NAD + L-Alanine <-> NADH + NH3 + Pyruvate + H+  (cytosol)
   Genes: strs:SSAL8618_02920

5. Glutamate-Ammonia Ligase, EC 6.3.1.2
   ATP + NH3 + L-Glutamate -> ADP + Phosphate + L-Glutamine + H+  (cytosol)
   Genes: ssr:SALIVB_1911

6. GLUN, EC 3.5.1.2, 3.5.1.38, 6.3.5.4
   H2O + L-Glutamine -> NH3 + L-Glutamate  (cytosol)
   Genes: stj:SALIVA_0508 or haxi:HAALTHF_04080n

7. Glucosamine--Fructose-6-Phosphate Aminotransferase (Isomerizing), EC 2.6.1.16
   L-Glutamine + D-fructose-6-phosphate <-> L-Glutamate + D-Glucosamine phosphate  (cytosol)
   Genes: stf:Ssal_00983

8. Glutamate Dehydrogenase 2, EC 1.4.1.3, 1.4.1.4
   H2O + NADP + L-Glutamate <-> NADPH + NH3 + 2-Oxoglutarate + H+  (cytosol)
   Genes: stj:SALIVA_0404 or phar:NCTC13077_00267

9. GOGAT, EC 1.4.1.13
   NADP + 2 L-Glutamate <-> NADPH + 2-Oxoglutarate + L-Glutamine + H+  (cytosol)
   Genes: phar:NCTC13077_00267

10. 2-Oxosuccinamate amidohydrolase, EC 3.5.1.-, 3.5.1.3
   2-Oxosuccinamate + H2O <-> NH3 + Oxaloacetate  (cytosol)
   Genes: stj:SALIVA_0444

11. (S)-1-Pyrroline-5-Carboxylate:Nadp+ Oxidoreductase, EC 1.5.1.12
   2 H2O + NADP + 1-Pyrroline-5-carboxylate -> NADPH + L-Glutamate + H+  (cytosol)

12. ASNN, EC 3.5.1.1, 3.5.1.38
   L-Asparagine + H2O -> NH3 + L-Aspartate  (cytosol)
   Genes: seqi:A6J79_01425 or lec:LGMK_02530

13. ARGSS, EC 6.3.4.5
   Citrulline + ATP + L-Aspartate -> L-Argininosuccinate + PPi + AMP + 2 H+  (cytosol)
   Genes: ste:STER_1792

14. 2-(Nomega-L-arginino)succinate arginine-lyase (fumarate-forming), EC 4.3.2.1
   L-Argininosuccinate <-> L-Arginine + Fumarate  (cytosol)
   Genes: stj:SALIVA_1880

15. L-Aspartate ammonia-lyase, EC 3.5.1.38, 4.3.1.1
   L-Aspartate <-> NH3 + Fumarate  (cytosol)
   Genes: nev:NTE_00759

16. L-Aspartate:ammonia ligase (AMP-forming), EC 6.3.1.1, 6.3.5.4
   ATP + NH3 + L-Aspartate -> PPi + AMP + 2 H+ + L-Asparagine  (cytosol)
   Genes: ssr:SALIVB_0381

17. L-Asparagine:2-oxo-acid aminotransferase, EC 2.6.1.14
   2-Oxo acid + L-Asparagine <-> L-Amino acid + 2-Oxosuccinamate  (cytosol)
   Genes: seqi:A6J79_08775

Subsystem: Alanine, aspartate and glutamate metabolism